Eggerthella_lenta_DSM15644 (turnbaughlab/2022_Elenta_metabolicReconstructions): Glutathione metabolism
Organism: Eggerthella lenta
6 reactions and 10 genes.

reaction | equation | compartment | EC | gene rule | PMID
Alanyl Aminopeptidase (Cys-Gly) | L-cysteinylglycine + H2O -> L-cysteine + Glycine | cytosol | 3.4.11.1, 3.4.11.2, 3.4.11.23 | (Eggerthella_lenta_DSM15644.CDS.1315_CDS or Eggerthella_lenta_DSM15644.CDS.1735 or Eggerthella_lenta_DSM15644.CDS.1735_CDS or Eggerthella_lenta_DSM15644.CDS.1315) or (Eggerthella_lenta_DSM15644.CDS.2275_CDS or Eggerthella_lenta_DSM15644.CDS.1022 or Eggerthella_lenta_DSM15644.CDS.1022_CDS or Eggerthella_lenta_DSM15644.CDS.2275) | -
Gamma-glutamylcysteine synthetase | ATP + L-cysteine + L-glutamate <-> ADP + H+ + phosphate + Gamma-L-Glutamyl-L-cysteine | cytosol | 6.3.2.2 | - | -
Glutathione synthetase | ATP + Glycine + Gamma-L-Glutamyl-L-cysteine <-> ADP + Reduced glutathione + H+ + phosphate | cytosol | 6.3.2.3 | - | -
Glutathione: 15-HPETE oxidoreductase | 15(S)-HPETE(1-) + 2 Reduced glutathione <-> Oxidized glutathione + H2O + (15S)-15-Hydroxy-5,8,11-cis-13-trans-eicosatetraenoate | cytosol | - | Eggerthella_lenta_DSM15644.CDS.2835_CDS or Eggerthella_lenta_DSM15644.CDS.2835 | -
Glutathione Peroxidase | 2 Reduced glutathione + Hydrogen peroxide -> Oxidized glutathione + 2 H2O | cytosol | - | (Eggerthella_lenta_DSM15644.CDS.2835_CDS or Eggerthella_lenta_DSM15644.CDS.2835) or (Eggerthella_lenta_DSM15644.CDS.2835_CDS or Eggerthella_lenta_DSM15644.CDS.2835) | -
Gamma-glutamyltransferase | L-cysteinylglycine + L-glutamate -> Reduced glutathione + H2O | cytosol | - | - | -